KBase model GCF_000835165.1: Pyruvate metabolism
Organism: Corynebacterium marinum DSM 44953
8 reactions and 10 genes.
The model file names no subsystems; reactions are grouped by the subsystem or pathway that their identifiers have in BiGG, VMH, KEGG or MetaCyc, so a group may be only a fragment of its pathway.

1. (S)-Lactate:ferricytochrome-c 2-oxidoreductase, EC 1.1.2.3
   2 Cytochrome c3+ + L-Lactate <-> Pyruvate + 2 H+ + 2 Cytochrome c2+  (cytosol)
   Genes: B840_RS11615

2. ATP:pyruvate,water phosphotransferase, EC 2.7.9.2
   H2O + ATP + Pyruvate -> Phosphate + AMP + Phosphoenolpyruvate + 3 H+  (cytosol)
   Genes: B840_RS04630

3. phosphate:oxaloacetate carboxy-lyase (adding phosphate;phosphoenolpyruvate-forming), EC 4.1.1.31
   Phosphate + Oxaloacetate + H+ <-> H2O + CO2 + Phosphoenolpyruvate  (cytosol)
   Genes: B840_RS06530

4. Acetyl-CoA:formate C-acetyltransferase, EC 2.3.1.54
   Acetyl-CoA + Formate <-> CoA + Pyruvate  (cytosol)
   Genes: (B840_RS06060 and B840_RS06065) or B840_RS06055

5. Acetyl phosphate phosphohydrolase, EC 3.6.1.7
   H2O + Acetylphosphate -> Phosphate + Acetate + H+  (cytosol)
   Genes: B840_RS07905

6. acetyl-CoA:glyoxylate C-acetyltransferase (thioester-hydrolysing, carboxymethyl-forming), EC 2.3.3.9, 4.1.3.2
   H2O + Acetyl-CoA + Glyoxalate -> CoA + H+ + L-Malate  (cytosol)
   Genes: B840_RS03600

7. (S)-Malate:(acceptor) oxidoreductase, EC 1.1.5.4
   FAD + H+ + L-Malate <-> Oxaloacetate + FADH2  (cytosol)
   Genes: B840_RS07640

8. (S)-Malate:NADP+ oxidoreductase(oxaloacetate-decarboxylating), EC 1.1.1.40
   NADP + L-Malate -> NADPH + CO2 + Pyruvate  (cytosol)
   Genes: B840_RS03170